A KEGG organism pathway
Organism: Limosilactobacillus fermentum IFO 3956 (Prokaryotes > Bacteria > Bacilli > Limosilactobacillus)
Genes are placed on KEGG's reference pathway by orthology. The organism may not use every step.

Interactions and regulation (reference wiring, genes placed by orthology)
LAF_0016 [vicK] activates LAF_0015 [vicR] by phosphorylation.
Oxygen is linked to LAF_1070 [nreB] (relation type not given).
LAF_1070 [nreB] activates LAF_1071 [nreC] by phosphorylation.
LAF_1071 [nreC] induces expression of LAF_1069 [nreA], LAF_1070 [nreB], LAF_1071 [nreC], LAF_1062 [narG], LAF_1061 [narH], LAF_1060 [narJ] and LAF_1059 [narI].
LAF_1297 [arlS] activates LAF_1298 [arlR] by phosphorylation.

Genes
LAF_1230: two-component response regulator [K07658]
LAF_1229: phosphate ABC transporter substrate-binding component [K02040]
LAF_0020: serine protease [K04771; EC 3.4.21.107]
LAF_0016: two-component sensor histidine kinase [K07652; EC 2.7.13.3]
LAF_0015: two-component response regulator [K07668]
LAF_0001: chromosomal replication initiation protein DnaA [K02313]
LAF_0063: D-alanine-activating enzyme [K03367; EC 6.1.1.13]
LAF_0062: D-alanyl transfer protein [K03739]
LAF_0061: D-alanyl carrier protein [K14188; EC 6.1.1.13]
LAF_0060: D-alanyl transfer protein [K03740]
LAF_1560: conserved hypothetical protein [K14205; EC 2.3.2.3]
LAF_1297: two-component sensor histidine kinase [K18940; EC 2.7.13.3]
LAF_1298: two-component response regulator [K18941]
LAF_1062: nitrate reductase alpha subunit [K00370; EC 1.7.5.1, 1.7.99.-]
LAF_1061: nitrate reductase beta subunit [K00371; EC 1.7.5.1, 1.7.99.-]
LAF_1059: nitrate reductase gamma subunit [K00374; EC 1.7.5.1, 1.7.99.-]
LAF_1060: nitrate reductase delta subunit [K00373]
LAF_1070: two-component sensor histidine kinase [K07683; EC 2.7.13.3]
LAF_1071: two-component response regulator [K07696]
LAF_1069: conserved hypothetical protein [K10851]
LAF_1275: glutamine synthase [K01915; EC 6.3.1.2]
LAF_0989: acetyl-CoA acetyltransferase [K00626; EC 2.3.1.9]
LAF_0297: two-component response regulator [K07719]
LAF_0273: cytochrome D ubiquinol oxidase subunit I [K00425; EC 7.1.1.7]
LAF_0274: cytochrome D ubiquinol oxidase subunit II [K00426; EC 7.1.1.7]

The pathway described above: Two-component system - Limosilactobacillus fermentum IFO 3956
KEGG pathway lfe02020
Class: Environmental Information Processing > Signal transduction
